One subsystem of KBase model GCF_001314325.1, a genome-scale metabolic model of Sphingopyxis macrogoltabida: 16 reactions and 16 genes.
The model file names no subsystems; reactions are grouped by the subsystem or pathway that their identifiers have in BiGG, VMH, KEGG or MetaCyc, so a group may be only a fragment of its pathway.

1. L-Tyrosine:2-oxoglutarate aminotransferase, EC 2.6.1.1, 2.6.1.5, 2.6.1.57
   2-Oxoglutarate + L-Tyrosine <=> L-Glutamate + p-hydroxyphenylpyruvate  (cytosol)
   Genes: (LH19_RS19700 and LH19_RS02580 and LH19_RS17860 and LH19_RS18990 and LH19_RS04430 and LH19_RS02640 and LH19_RS16390 and LH19_RS04415) or LH19_RS23190

2. 4-Hydroxyphenylpyruvate:oxygen oxidoreductase (hydroxylating,decarboxylating), EC 1.13.11.27
   O2 + p-hydroxyphenylpyruvate <=> CO2 + Homogentisate  (cytosol)
   Genes: LH19_RS00405

3. rxn03397_c0, EC 2.1.1.201
   S-Adenosyl-L-methionine + 2-Octaprenyl-6-methoxy-1,4-benzoquinone => S-Adenosyl-homocysteine + H+ + 2-Octaprenyl-3-methyl-6-methoxy-1,4-benzoquinone  (cytosol)

4. 3-demethylubiquinone-9 3-o-methyltransferase, EC 2.1.1.64
   S-Adenosyl-L-methionine + 2-Octaprenyl-3-methyl-5-hydroxy-6-methoxy-1,4-benzoquinone <=> S-Adenosyl-homocysteine + H+ + Ubiquinone-8  (cytosol)
   Genes: LH19_RS04505

5. S-adenosyl-L-methionine:3-(all-trans-octaprenyl)benzene-1,2-diol 2-O-methyltransferase, EC 2.1.1.222
   S-Adenosyl-L-methionine + 2-Octaprenyl-6-hydroxyphenol <=> S-Adenosyl-homocysteine + H+ + 2-Octaprenyl-6-methoxyphenol  (cytosol)
   Genes: LH19_RS04505

6. 2-Octaprenyl-3-methyl-6-methoxy-1,4-benzoquinone ,NADPH2:oxygen oxidoreductase, EC 1.14.13.-
   NADPH + O2 + H+ + 2-Octaprenyl-3-methyl-6-methoxy-1,4-benzoquinone => H2O + NADP + 2-Octaprenyl-3-methyl-5-hydroxy-6-methoxy-1,4-benzoquinone  (cytosol)
   Genes: LH19_RS19225 and LH19_RS22070

7. Chorismate hydroxymutase, EC 5.4.4.2, 5.4.99.6
   Chorismate => Isochorismate  (cytosol)

8. (1R,6R)-6-hydroxy-2-succinylcyclohexa-2,4-diene-1-carboxylate hydrolyase (2-succinylbenzoate-forming), EC 4.2.1.113
   SHCHC => H2O + Succinylbenzoate  (cytosol)

9. O-Succinylbenzoate:CoA ligase (AMP-forming), EC 6.2.1.26
   ATP + CoA + Succinylbenzoate => PPi + AMP + H+ + Succinylbenzoyl-CoA  (cytosol)

10. O-Succinylbenzoyl-CoA 1,4-dihydroxy-2-naphthoate-lyase, EC 4.1.3.36
   Succinylbenzoyl-CoA => CoA + 1-4-Dihydroxy-2-naphthoate  (cytosol)
   Genes: LH19_RS26275

11. 4-(2-carboxyphenyl)-4-oxobutanoyl-CoA dehydratase (cyclizing), EC 4.1.3.36
   H+ + Succinylbenzoyl-CoA => H2O + 1,4-Dihydroxy-2-naphthoyl-CoA  (cytosol)
   Genes: LH19_RS26275

12. chorismate pyruvate-lyase (4-hydroxybenzoate-forming), EC 4.1.3.40
   Chorismate => Pyruvate + 4-Hydroxybenzoate  (cytosol)

13. solanesyl-diphosphate:4-hydroxybenzoate nonaprenyltransferase, EC 2.5.1.39
   4-Hydroxybenzoate + Solanesyl diphosphate <=> PPi + H+ + Nonaprenyl-4-hydroxybenzoate  (cytosol)
   Genes: LH19_RS20635

14. all-trans-octaprenyl-diphosphate:4-hydroxybenzoate 3-octaprenyltransferase, EC 2.5.1.-, 2.5.1.39
   4-Hydroxybenzoate + Farnesylfarnesylgeraniol => PPi + H+ + 3-Octaprenyl-4-hydroxybenzoate  (cytosol)
   Genes: LH19_RS20635

15. 3-octaprenyl-4-hydroxybenzoate carboxy-lyase, EC 4.1.1.-
   H+ + 3-Octaprenyl-4-hydroxybenzoate => CO2 + 2-Octaprenylphenol  (cytosol)

16. rxn03394, EC 1.14.13.-
   NADPH + O2 + H+ + 2-Octaprenylphenol => H2O + NADP + 2-Octaprenyl-6-hydroxyphenol  (cytosol)
   Genes: LH19_RS24975

Subsystem: Ubiquinone and other terpenoid-quinone biosynthesis